Pathway: Chloroalkane and chloroalkene degradation - Candidatus Arthromitus sp. SFB-mouse-Japan
KEGG pathway asf00625
Organism: Candidatus Arthromitus sp. SFB-mouse-Japan (Prokaryotes > Bacteria > Clostridia > Neoarthromitus)
Genes are placed on KEGG's reference pathway by orthology. The organism may not use every step.
Class: Metabolism > Xenobiotics biodegradation and metabolism

Reactions
Chloroacetaldehyde => Chloroacetic acid. Chloroacetaldehyde + NAD+ + H2O <=> Chloroacetic acid + NADH + H+ (R05286, EC 1.2.1.3). Catalysed by aldehyde dehydrogenase (NAD+): SFBM_0225.
trans-3-Chloro-2-propene-1-ol => trans-3-Chloroallyl aldehyde. trans-3-Chloro-2-propene-1-ol + NAD+ <=> trans-3-Chloroallyl aldehyde + NADH + H+ (R05233, EC 1.1.1.1). Catalysed by acetaldehyde dehydrogenase / alcohol dehydrogenase: SFBM_1344.
trans-3-Chloroallyl aldehyde => trans-3-Chloroacrylic acid. trans-3-Chloroallyl aldehyde + H2O <=> trans-3-Chloroacrylic acid + 2 H+ (R05237, EC 1.2.1.3). Catalysed by aldehyde dehydrogenase (NAD+): SFBM_0225.
cis-3-Chloro-2-propene-1-ol => cis-3-Chloroallyl aldehyde. cis-3-Chloro-2-propene-1-ol + NAD+ <=> cis-3-Chloroallyl aldehyde + NADH + H+ (R05234, EC 1.1.1.1). Catalysed by acetaldehyde dehydrogenase / alcohol dehydrogenase: SFBM_1344.
cis-3-Chloroallyl aldehyde => cis-3-Chloroacrylic acid. cis-3-Chloroallyl aldehyde + H2O <=> cis-3-Chloroacrylic acid + 2 H+ (R05238, EC 1.2.1.3). Catalysed by aldehyde dehydrogenase (NAD+): SFBM_0225.
